Model Exported from COBRA Toolbox (hongzhonglu/yeast_GEM_multi_omics_analysis): Pyruvate metabolism
Organism: Saccharomyces cerevisiae S288C
14 reactions and 20 genes.

1. acetyl-CoA synthetase (r_0112)
   acetate + ATP + CoA -> acetyl-CoA + AMP + diphosphate  (cytoplasm)
   Genes: ACS1 [YAL054C] or ACS2 [YLR153C]

2. acetyl-CoA synthetase nuclear (r_0114)
   acetate + ATP + CoA -> acetyl-CoA + AMP + diphosphate  (cytoplasm)
   Genes: ACS2 [YLR153C]

3. homocitrate synthase (r_0543)
   2-oxoglutarate + acetyl-CoA + H2O -> CoA + H+ + homocitrate  (cytoplasm)
   Genes: LYS21 [YDL131W] or LYS20 [YDL182W]
   Note: MetaNetX ID curated (PR #220)

4. aldehyde dehydrogenase (acetylaldehyde, NADP) (r_0175)
   acetaldehyde + H2O + NADP(+) -> acetate + 2 H+ + NADPH  (cytoplasm)
   Genes: ALD5 [YER073W] or ALD4 [YOR374W]

5. malic enzyme (NADP) (r_0719)
   (S)-malate + NADP(+) -> CO2 + NADPH + pyruvate  (cytoplasm)
   Genes: MAE1 [YKL029C]

6. (R)-2-hydroxyglutarate:pyruvate oxidoreductase (r_4755)
   pyruvate + 2-hydroxyglutarate -> (R)-lactate + 2-oxoglutarate  (cytoplasm)
   Genes: DLD2 [YDL178W] or DLD3 [YEL071W]

7. homocitrate synthase (r_1838)
   2-oxoglutarate + acetyl-CoA + H2O -> CoA + H+ + homocitrate  (cytoplasm)
   Genes: LYS21 [YDL131W] or LYS20 [YDL182W]
   Note: MetaNetX ID curated (PR #220)

8. hydroxyacylglutathione hydrolase (r_0553)
   (R)-S-lactoylglutathione + H2O -> (R)-lactate + glutathione + H+  (cytoplasm)
   Genes: GLO2 [YDR272W]

9. (R)-lactate hydro-lyase (r_4236)
   (R)-lactate + H+ <-> H2O + methylglyoxal  (cytoplasm)
   Genes: HSP31 [YDR533C] or SNO4 [YMR322C] or HSP33 [YOR391C] or HSP32 [YPL280W]
   Note: added after new annotation (PR #142)

10. L-lactaldehyde:NADP+ 1-oxidoreductase (r_0688)
   H+ + methylglyoxal + NADPH -> (S)-lactaldehyde + NADP(+)  (cytoplasm)
   Genes: GRE3 [YHR104W] or GRE2 [YOL151W]

11. lactaldehyde dehydrogenase (r_0696)
   (S)-lactaldehyde + H2O + NAD -> (S)-lactate + 2 H+ + NADH  (cytoplasm)
   Genes: GRE2 [YOL151W]

12. lactoylglutathione lyase (r_0697)
   glutathione + methylglyoxal -> (R)-S-lactoylglutathione  (cytoplasm)
   Genes: GLO1 [YML004C]

13. pyruvate carboxylase (r_0958)
   ATP + bicarbonate + pyruvate -> ADP + H+ + oxaloacetate + phosphate  (cytoplasm)
   Genes: PYC2 [YBR218C] or PYC1 [YGL062W]

14. oxaloacetate carboxy-lyase (pyruvate-forming) (r_4185)
   H+ + oxaloacetate -> CO2 + pyruvate  (cytoplasm)
   Genes: YER010C
   Note: added after new annotation (PR #142)

Genes: ACS1, ACS2, ALD5, ALD4, LYS21, LYS20, GLO2, GRE3, GRE2, GLO1, MAE1, PYC2, PYC1, YER010C, HSP31, SNO4, HSP33, HSP32, DLD2, DLD3